# Carbon metabolism - Pteropus alecto (black flying fox)
KEGG pathway pale01200
Organism: Pteropus alecto (black flying fox) (Eukaryotes > Animals > Mammals > Chiroptera)
Genes are placed on KEGG's reference pathway by orthology. The organism may not use every step.
Class: Pathway map

Pentose phosphate pathway (Pentose phosphate cycle) (module M00004, complete in this genome)
Step 1: beta-D-Glucose 6-phosphate => D-Glucono-1,5-lactone 6-phosphate. beta-D-Glucose 6-phosphate + NADP+ <=> D-Glucono-1,5-lactone 6-phosphate + NADPH + H+ (R02736, EC 1.1.1.363, 1.1.1.49). Catalysed by glucose-6-phosphate 1-dehydrogenase: G6PD (102895933); hexose-6-phosphate dehydrogenase: H6PD (102883153). Alternatively: beta-D-Glucose 6-phosphate + NAD+ <=> D-Glucono-1,5-lactone 6-phosphate + NADH + H+ (R10907, EC 1.1.1.363). Catalysed by glucose-6-phosphate 1-dehydrogenase: G6PD.
Step 2: D-Glucono-1,5-lactone 6-phosphate => 6-Phospho-D-gluconate. D-Glucono-1,5-lactone 6-phosphate + H2O <=> 6-Phospho-D-gluconate (R02035, EC 3.1.1.31). Catalysed by 6-phosphogluconolactonase: PGLS (102896898); hexose-6-phosphate dehydrogenase: H6PD.
Step 3: 6-Phospho-D-gluconate => D-Ribulose 5-phosphate. 6-Phospho-D-gluconate + NADP+ <=> D-Ribulose 5-phosphate + CO2 + NADPH + H+ (R01528, EC 1.1.1.44). Catalysed by 6-phosphogluconate dehydrogenase: PGD (102882403). Alternatively: 6-Phospho-D-gluconate + NAD+ <=> D-Ribulose 5-phosphate + CO2 + NADH + H+ (R10221, EC 1.1.1.343). Catalysed by 6-phosphogluconate dehydrogenase: PGD.
Step 4: D-Ribulose 5-phosphate <=> D-Xylulose 5-phosphate (R01529, EC 5.1.3.1). Catalysed by ribulose-phosphate 3-epimerase: RPE (102893283).
Step 5: From the product of step 3: D-Ribulose 5-phosphate <=> D-Ribose 5-phosphate. D-Ribose 5-phosphate <=> D-Ribulose 5-phosphate (R01056, EC 5.3.1.6). Catalysed by ribose 5-phosphate isomerase A: RPIA (102893748).
Step 6: D-Ribose 5-phosphate + D-Xylulose 5-phosphate <=> Sedoheptulose 7-phosphate + D-Glyceraldehyde 3-phosphate. Sedoheptulose 7-phosphate + D-Glyceraldehyde 3-phosphate <=> D-Ribose 5-phosphate + D-Xylulose 5-phosphate (R01641, EC 2.2.1.1). Catalysed by transketolase: TKTL1 (102889581), TKT (102892449), TKTL2 (102895016).
Step 7: Sedoheptulose 7-phosphate + D-Glyceraldehyde 3-phosphate <=> D-Erythrose 4-phosphate + D-Fructose 6-phosphate (R08575, EC 2.2.1.2). Catalysed by transaldolase: TALDO1 (102897998).
Step 8: D-Erythrose 4-phosphate + D-Xylulose 5-phosphate <=> D-Fructose 6-phosphate + D-Glyceraldehyde 3-phosphate. D-Fructose 6-phosphate + D-Glyceraldehyde 3-phosphate <=> D-Erythrose 4-phosphate + D-Xylulose 5-phosphate (R01067, EC 2.2.1.1). Catalysed by transketolase: TKTL1, TKT, TKTL2.
Step 9: D-Fructose 6-phosphate <=> alpha-D-Glucose 6-phosphate. alpha-D-Glucose 6-phosphate <=> D-Fructose 6-phosphate (R13199, EC 5.3.1.9). Catalysed by glucose-6-phosphate isomerase: GPI (102895475).
Step 10: alpha-D-Glucose 6-phosphate <=> beta-D-Glucose 6-phosphate (R02739, EC 5.3.1.9). Catalysed by glucose-6-phosphate isomerase: GPI.

Glycolysis (Embden-Meyerhof pathway), glucose => pyruvate (module M00001, complete in this genome)
Step 1: alpha-D-Glucose => alpha-D-Glucose 6-phosphate. ATP + alpha-D-Glucose <=> ADP + alpha-D-Glucose 6-phosphate (R01786, EC 2.7.1.1, 2.7.1.2). Catalysed by hexokinase: HK3 (102878115), HK2 (102892478), HKDC1 (102894665), HK1 (102898766); glucokinase: GCK (102884319). Alternatively: alpha-D-Glucose + ADP <=> alpha-D-Glucose 6-phosphate + AMP (R09085, EC 2.7.1.147). Catalysed by ADP-dependent glucokinase: ADPGK (102897483).
Step 2: alpha-D-Glucose 6-phosphate <=> D-Fructose 6-phosphate. Reaction R13199 (GPI), as in step 9 of module M00004.
Step 3: D-Fructose 6-phosphate => D-Fructose 1,6-bisphosphate. ATP + D-Fructose 6-phosphate <=> ADP + D-Fructose 1,6-bisphosphate (R00756, EC 2.7.1.11). Catalysed by 6-phosphofructokinase 1: PFKP (102886089), PFKM (102893676), PFKL (102894946).
Step 4: D-Fructose 1,6-bisphosphate <=> Glycerone phosphate + D-Glyceraldehyde 3-phosphate (R01068, EC 4.1.2.13). Catalysed by fructose-bisphosphate aldolase, class I: ALDOA (102891379), ALDOC (102894364), ALDOB (102896691).
Step 5: Glycerone phosphate <=> D-Glyceraldehyde 3-phosphate. D-Glyceraldehyde 3-phosphate <=> Glycerone phosphate (R01015, EC 5.3.1.1). Catalysed by triosephosphate isomerase (TIM): TPI1 (102894249).
Step 6: D-Glyceraldehyde 3-phosphate <=> 3-Phospho-D-glyceroyl phosphate. D-Glyceraldehyde 3-phosphate + Orthophosphate + NAD+ <=> 3-Phospho-D-glyceroyl phosphate + NADH + H+ (R01061, EC 1.2.1.12). Catalysed by glyceraldehyde 3-phosphate dehydrogenase (phosphorylating): GAPDH (102888425), 102888479, 102890114.
Step 7: 3-Phospho-D-glyceroyl phosphate <=> 3-Phospho-D-glycerate. ATP + 3-Phospho-D-glycerate <=> ADP + 3-Phospho-D-glyceroyl phosphate (R01512, EC 2.7.2.3). Catalysed by phosphoglycerate kinase: PGK2 (102879315), PGK1 (102879510).
Step 8: 3-Phospho-D-glycerate <=> 2-Phospho-D-glycerate. 2-Phospho-D-glycerate <=> 3-Phospho-D-glycerate (R01518, EC 5.4.2.11). Catalysed by 2,3-bisphosphoglycerate-dependent phosphoglycerate mutase: PGAM2 (102883647), PGAM1 (102887139).
Step 9: 2-Phospho-D-glycerate <=> Phosphoenolpyruvate. 2-Phospho-D-glycerate <=> Phosphoenolpyruvate + H2O (R00658, EC 4.2.1.11). Catalysed by enolase 1/2/3: ENO3 (102890922), ENO1 (102891220), ENO2 (102895152); enolase 4: ENO4 (102878767).
Step 10: Phosphoenolpyruvate => Pyruvate. ATP + Pyruvate <=> ADP + Phosphoenolpyruvate (R00200, EC 2.7.1.40). Catalysed by pyruvate kinase: PKM (102879367); pyruvate kinase isozymes R/L: PKLR (102888780).

Citrate cycle (TCA cycle, Krebs cycle) (module M00009, complete in this genome)
Step 1: Acetyl-CoA + Oxaloacetate <=> Citrate. Citrate + CoA <=> Acetyl-CoA + H2O + Oxaloacetate (R00351, EC 2.3.3.1). Catalysed by citrate synthase: CS (102878301).
Step 2: Citrate => Isocitrate. Citrate <=> cis-Aconitate + H2O (R01325, EC 4.2.1.3). Catalysed by aconitate hydratase: ACO1 (102888988), ACO2 (102891230). Then: Isocitrate <=> cis-Aconitate + H2O (R01900, EC 4.2.1.3). Catalysed by aconitate hydratase: ACO1, ACO2. Alternatively: Citrate <=> Isocitrate (R01324, EC 4.2.1.3). Catalysed by aconitate hydratase: ACO1, ACO2.
Step 3: Isocitrate => 2-Oxoglutarate. Isocitrate + NADP+ <=> Oxalosuccinate + NADPH + H+ (R01899, EC 1.1.1.42). Catalysed by isocitrate dehydrogenase: IDH2 (102885050), IDH1 (102891405). Then: Oxalosuccinate <=> 2-Oxoglutarate + CO2 (R00268, EC 1.1.1.42). Catalysed by isocitrate dehydrogenase: IDH2, IDH1. Alternatively: Isocitrate + NADP+ <=> 2-Oxoglutarate + CO2 + NADPH + H+ (R00267, EC 1.1.1.42). Catalysed by isocitrate dehydrogenase: IDH2, IDH1. Alternatively: Isocitrate + NAD+ <=> 2-Oxoglutarate + CO2 + NADH + H+ (R00709, EC 1.1.1.41). Catalysed by isocitrate dehydrogenase (NAD+): IDH3B (102879783), IDH3G (102885938), 102889641, IDH3A (102898135).
Step 4: 2-Oxoglutarate + Enzyme N6-(lipoyl)lysine => [Dihydrolipoyllysine-residue succinyltransferase] S-succinyldihydrolipoyllysine. 2-Oxoglutarate + Thiamin diphosphate <=> 3-Carboxy-1-hydroxypropyl-ThPP + CO2 (R00621, EC 1.2.4.2). Catalysed by 2-oxoglutarate dehydrogenase E1 component: OGDH (102885665), OGDHL (102895768). Then: 3-Carboxy-1-hydroxypropyl-ThPP + Enzyme N6-(lipoyl)lysine <=> [Dihydrolipoyllysine-residue succinyltransferase] S-succinyldihydrolipoyllysine + Thiamin diphosphate (R03316, EC 1.2.4.2). Catalysed by 2-oxoglutarate dehydrogenase E1 component: OGDH, OGDHL. Alternatively: 2-Oxoglutarate + Enzyme N6-(lipoyl)lysine <=> [Dihydrolipoyllysine-residue succinyltransferase] S-succinyldihydrolipoyllysine + CO2 (R01700, EC 1.2.4.2). Catalysed by 2-oxoglutarate dehydrogenase E1 component: OGDH, OGDHL.
Step 5: [Dihydrolipoyllysine-residue succinyltransferase] S-succinyldihydrolipoyllysine => Succinyl-CoA + Enzyme N6-(dihydrolipoyl)lysine. Succinyl-CoA + Enzyme N6-(dihydrolipoyl)lysine <=> CoA + [Dihydrolipoyllysine-residue succinyltransferase] S-succinyldihydrolipoyllysine (R02570, EC 2.3.1.61). Catalysed by 2-oxoglutarate dehydrogenase E2 component (dihydrolipoamide succinyltransferase): DLST (102889294).
Step 6: Enzyme N6-(dihydrolipoyl)lysine => Enzyme N6-(lipoyl)lysine. Enzyme N6-(dihydrolipoyl)lysine + NAD+ <=> Enzyme N6-(lipoyl)lysine + NADH + H+ (R07618, EC 1.8.1.4). Catalysed by dihydrolipoyl dehydrogenase: DLD (102881871).
Step 7: Succinyl-CoA <=> Succinate. GTP + Succinate + CoA <=> GDP + Orthophosphate + Succinyl-CoA (R00432, EC 6.2.1.4). Catalysed by succinyl-CoA synthetase alpha subunit: SUCLG1 (102896203); succinyl-CoA synthetase beta subunit: SUCLG2 (102884095), SUCLA2 (102891625). Alternatively: ITP + Succinate + CoA <=> IDP + Orthophosphate + Succinyl-CoA (R00727, EC 6.2.1.4). Catalysed by succinyl-CoA synthetase alpha subunit: SUCLG1; succinyl-CoA synthetase beta subunit: SUCLG2, SUCLA2.
Step 8: Succinate <=> Fumarate. Quinone + Succinate <=> Hydroquinone + Fumarate (R02164, EC 1.3.5.1). Catalysed by succinate dehydrogenase (ubiquinone) flavoprotein subunit: SDHA (102897292); succinate dehydrogenase (ubiquinone) iron-sulfur subunit: SDHB (102894659); succinate dehydrogenase (ubiquinone) cytochrome b560 subunit: SDHC (102894125); succinate dehydrogenase (ubiquinone) membrane anchor subunit: SDHD (102885251).
Step 9: Fumarate <=> (S)-Malate. (S)-Malate <=> Fumarate + H2O (R01082, EC 4.2.1.2). Catalysed by fumarate hydratase, class II: FH (102881861).
Step 10: (S)-Malate <=> Oxaloacetate. (S)-Malate + NAD+ <=> Oxaloacetate + NADH + H+ (R00342, EC 1.1.1.37). Catalysed by malate dehydrogenase: MDH1 (102878302); malate dehydrogenase: MDH2 (102894928).

Glycine cleavage system (module M00621, complete in this genome)
Step 1: Glycine + Lipoylprotein <=> [Protein]-S8-aminomethyldihydrolipoyllysine + CO2 (R03425, EC 1.4.4.2). Catalysed by glycine cleavage system P protein (glycine dehydrogenase): GLDC (102878093).
Step 2: [Protein]-S8-aminomethyldihydrolipoyllysine + Tetrahydrofolate <=> Dihydrolipoylprotein + 5,10-Methylenetetrahydrofolate + Ammonia (R04125, EC 2.1.2.10). Catalysed by glycine cleavage system T protein (aminomethyltransferase): AMT (102892168).
Step 3: Dihydrolipoylprotein => Lipoylprotein. Dihydrolipoylprotein + NAD+ <=> Lipoylprotein + NADH + H+ (R03815, EC 1.8.1.4). Catalysed by dihydrolipoyl dehydrogenase: DLD.
Step 4: From the substrate of step 2: Glycine + Tetrahydrofolate => Ammonia + 5,10-Methylenetetrahydrofolate. Glycine + Tetrahydrofolate + NAD+ <=> 5,10-Methylenetetrahydrofolate + Ammonia + CO2 + NADH + H+ (R01221, EC 1.4.1.27). Catalysed by glycine cleavage system P protein (glycine dehydrogenase): GLDC; dihydrolipoyl dehydrogenase: DLD; glycine cleavage system T protein (aminomethyltransferase): AMT; glycine cleavage system H protein: GCSH (102898084), 107196337.

Serine biosynthesis, glycerate-3P => serine (module M00020, complete in this genome)
Step 1: 3-Phospho-D-glycerate => 3-Phosphonooxypyruvate. 3-Phospho-D-glycerate + NAD+ <=> 3-Phosphonooxypyruvate + NADH + H+ (R01513, EC 1.1.1.95). Catalysed by D-3-phosphoglycerate dehydrogenase / 2-oxoglutarate reductase: PHGDH (102892125).
Step 2: 3-Phosphonooxypyruvate => O-Phospho-L-serine. O-Phospho-L-serine + 2-Oxoglutarate <=> 3-Phosphonooxypyruvate + L-Glutamate (R04173, EC 2.6.1.52). Catalysed by phosphoserine aminotransferase: 102878168.
Step 3: O-Phospho-L-serine => L-Serine. O-Phospho-L-serine + H2O <=> L-Serine + Orthophosphate (R00582, EC 3.1.3.3). Catalysed by phosphoserine phosphatase: PSPH (102879185).

Propanoyl-CoA metabolism, propanoyl-CoA => succinyl-CoA (module M00741, complete in this genome)
Step 1: Propanoyl-CoA => (S)-Methylmalonyl-CoA. ATP + Propanoyl-CoA + HCO3- <=> ADP + Orthophosphate + (S)-Methylmalonyl-CoA (R01859, EC 6.4.1.3). Catalysed by propionyl-CoA carboxylase alpha subunit: PCCA (102878977); propionyl-CoA carboxylase beta subunit: PCCB (102883888).
Step 2: (S)-Methylmalonyl-CoA => (R)-Methylmalonyl-CoA. (R)-Methylmalonyl-CoA <=> (S)-Methylmalonyl-CoA (R02765, EC 5.1.99.1). Catalysed by methylmalonyl-CoA/ethylmalonyl-CoA epimerase: MCEE (102890862).
Step 3: (R)-Methylmalonyl-CoA <=> Succinyl-CoA (R00833, EC 5.4.99.2). Catalysed by methylmalonyl-CoA mutase: MMUT (102882196).

Reductive pentose phosphate cycle (Calvin cycle) (module M00165, partly present)
Step 1: CO2 + D-Ribulose 1,5-bisphosphate => 3-Phospho-D-glycerate. Reaction R00024. No gene is listed for this step.
Step 2: 3-Phospho-D-glycerate <=> 3-Phospho-D-glyceroyl phosphate. Reaction R01512 (PGK2, PGK1), as in step 7 of module M00001.
Step 3: 3-Phospho-D-glyceroyl phosphate <=> D-Glyceraldehyde 3-phosphate. Reaction R01061 (GAPDH, 102888479, 102890114), as in step 6 of module M00001.
Step 4: D-Glyceraldehyde 3-phosphate <=> Glycerone phosphate. Reaction R01015 (TPI1), as in step 5 of module M00001.
Step 5: D-Glyceraldehyde 3-phosphate + Glycerone phosphate <=> D-Fructose 1,6-bisphosphate. Reaction R01068 (ALDOA, ALDOC, ALDOB), as in step 4 of module M00001.
Step 6: D-Fructose 1,6-bisphosphate => D-Fructose 6-phosphate. D-Fructose 1,6-bisphosphate + H2O <=> D-Fructose 6-phosphate + Orthophosphate (R00762, EC 3.1.3.11). Catalysed by fructose-1,6-bisphosphatase I: FBP1 (102882419), FBP2 (102882663).
Step 7: D-Fructose 6-phosphate + D-Glyceraldehyde 3-phosphate <=> D-Erythrose 4-phosphate + D-Xylulose 5-phosphate. Reaction R01067 (TKTL1, TKT, TKTL2), as in step 8 of module M00004.
Step 8: D-Erythrose 4-phosphate + Glycerone phosphate => Sedoheptulose 1,7-bisphosphate. Sedoheptulose 1,7-bisphosphate <=> Glycerone phosphate + D-Erythrose 4-phosphate (R01829, EC 4.1.2.13). Catalysed by fructose-bisphosphate aldolase, class I: ALDOA, ALDOC, ALDOB.
Step 9: From the product of step 7: D-Erythrose 4-phosphate + D-Fructose 6-phosphate <=> Sedoheptulose 7-phosphate + D-Glyceraldehyde 3-phosphate. Reaction R08575 (TALDO1), as in step 7 of module M00004.
Step 10: From the product of step 8: Sedoheptulose 1,7-bisphosphate => Sedoheptulose 7-phosphate. Reaction R01845. No gene is listed for this step.
Step 11: Sedoheptulose 7-phosphate + D-Glyceraldehyde 3-phosphate <=> D-Ribose 5-phosphate + D-Xylulose 5-phosphate. Reaction R01641 (TKTL1, TKT, TKTL2), as in step 6 of module M00004.
Step 12: D-Ribose 5-phosphate <=> D-Ribulose 5-phosphate. Reaction R01056 (RPIA), as in step 5 of module M00004.
Step 13: From the product of step 11: D-Xylulose 5-phosphate <=> D-Ribulose 5-phosphate. Reaction R01529 (RPE), as in step 4 of module M00004.
Step 14: D-Ribulose 5-phosphate => D-Ribulose 1,5-bisphosphate. Reaction R01523. No gene is listed for this step.

Photorespiration (module M00532, partly present)
Step 1: D-Ribulose 1,5-bisphosphate => 2-Phosphoglycolate + 3-Phospho-D-glycerate. Reaction R03140. No gene is listed for this step.
Step 2: 2-Phosphoglycolate => Glycolate. 2-Phosphoglycolate + H2O <=> Glycolate + Orthophosphate (R01334, EC 3.1.3.18). Catalysed by phosphoglycolate phosphatase: PGP (102898015).
Step 3: Glycolate + Oxygen <=> Glyoxylate + Hydrogen peroxide (R00475, EC 1.1.3.15). Catalysed by (S)-2-hydroxy-acid oxidase: HAO1 (102886447), HAO2 (102891639).
Step 4: Hydrogen peroxide => Oxygen. 2 Hydrogen peroxide <=> Oxygen + 2 H2O (R00009, EC 1.11.1.6). Catalysed by catalase: CAT (102883290).
Step 5: From the product of step 3: Glyoxylate + L-Glutamate => 2-Oxoglutarate + Glycine. Glycine + 2-Oxoglutarate <=> Glyoxylate + L-Glutamate (R00372, EC 2.6.1.44). Catalysed by alanine-glyoxylate transaminase / (R)-3-amino-2-methylpropionate-pyruvate transaminase: AGXT2 (102888844); alanine-glyoxylate transaminase / serine-glyoxylate transaminase / serine-pyruvate transaminase: AGXT (102897995).
- Alternative to step 5: Glyoxylate => Glycine. L-Alanine + Glyoxylate <=> Pyruvate + Glycine (R00369, EC 2.6.1.44). Catalysed by alanine-glyoxylate transaminase / (R)-3-amino-2-methylpropionate-pyruvate transaminase: AGXT2; alanine-glyoxylate transaminase / serine-glyoxylate transaminase / serine-pyruvate transaminase: AGXT.
Step 6: Glycine => L-Serine. 5,10-Methylenetetrahydrofolate + Glycine + H2O <=> Tetrahydrofolate + L-Serine (R00945, EC 2.1.2.1). Catalysed by glycine hydroxymethyltransferase: SHMT1 (102878386), SHMT2 (102886480).
Step 7: L-Serine + Glyoxylate <=> Hydroxypyruvate + Glycine (R00588, EC 2.6.1.45). Catalysed by alanine-glyoxylate transaminase / serine-glyoxylate transaminase / serine-pyruvate transaminase: AGXT.
Step 8: Hydroxypyruvate => D-Glycerate. Reaction R01388 or R01392. No gene is listed for this step.
Step 9: D-Glycerate => 3-Phospho-D-glycerate. Reaction R01514. No gene is listed for this step.
Step 10: From the product of step 7: Glycine => Ammonia. Reaction R01221 (GLDC, DLD, AMT, GCSH, 107196337), as in step 4 of module M00621.

Malonate semialdehyde pathway, propanoyl-CoA => acetyl-CoA (module M00013, partly present)
Step 1: Propanoyl-CoA => Propenoyl-CoA. Electron-transferring flavoprotein + Propanoyl-CoA <=> Reduced electron-transferring flavoprotein + Propenoyl-CoA (R04432, EC 1.3.8.1). Catalysed by butyryl-CoA dehydrogenase: ACADS (102891595). Alternatively: Propanoyl-CoA + Oxygen <=> Propenoyl-CoA + Hydrogen peroxide (R12356, EC 1.3.3.6). Catalysed by acyl-CoA oxidase: ACOX3 (102892373), ACOX1 (102896015).
Step 2: Propenoyl-CoA => 3-Hydroxypropionyl-CoA. 3-Hydroxypropionyl-CoA <=> Propenoyl-CoA + H2O (R03045, EC 4.2.1.17). Catalysed by enoyl-CoA hydratase: ECHS1 (102884409).
Step 3: 3-Hydroxypropionyl-CoA => 3-Hydroxypropanoate. 3-Hydroxypropanoate + CoA <=> 3-Hydroxypropionyl-CoA + H2O (R03158, EC 3.1.2.4). Catalysed by 3-hydroxyisobutyryl-CoA hydrolase: HIBCH (102885205).
Step 4: 3-Hydroxypropanoate => 3-Oxopropanoate. Reaction R01608. No gene is listed for this step.
Step 5: 3-Oxopropanoate => Acetyl-CoA. 3-Oxopropanoate + CoA + NAD+ <=> Acetyl-CoA + CO2 + NADH + H+ (R00705, EC 1.2.1.18, 1.2.1.27). Catalysed by malonate-semialdehyde dehydrogenase (acetylating) / methylmalonate-semialdehyde dehydrogenase: ALDH6A1 (102886549). Alternatively: 3-Oxopropanoate + CoA + NADP+ <=> Acetyl-CoA + CO2 + NADPH + H+ (R00706, EC 1.2.1.18). Catalysed by malonate-semialdehyde dehydrogenase (acetylating) / methylmalonate-semialdehyde dehydrogenase: ALDH6A1.

C4-dicarboxylic acid cycle, NAD - malic enzyme type (module M00171, partly present)
Step 1: Phosphoenolpyruvate => Oxaloacetate. Reaction R00345. No gene is listed for this step.
Step 2: Oxaloacetate <=> L-Aspartate. L-Aspartate + 2-Oxoglutarate <=> Oxaloacetate + L-Glutamate (R00355, EC 2.6.1.1). Catalysed by aspartate aminotransferase, cytoplasmic: GOT1L1 (102880173), GOT1 (102881255); aspartate aminotransferase, mitochondrial: GOT2 (102888728).
Step 3: L-Aspartate <=> Oxaloacetate. Reaction R00355 (GOT1L1, GOT1, GOT2), as in step 2 of module M00171.
Step 4: Oxaloacetate <=> (S)-Malate. Reaction R00342 (MDH1, MDH2), as in step 10 of module M00009.
Step 5: (S)-Malate <=> Pyruvate. (S)-Malate + NAD+ <=> Pyruvate + CO2 + NADH + H+ (R00214, EC 1.1.1.38). Catalysed by malate dehydrogenase (oxaloacetate-decarboxylating): ME2 (102887023).
Step 6: Pyruvate <=> L-Alanine. L-Alanine + 2-Oxoglutarate <=> Pyruvate + L-Glutamate (R00258, EC 2.6.1.2). Catalysed by alanine transaminase: GPT2 (102878972), GPT (102892844).
Step 7: L-Alanine <=> Pyruvate. Reaction R00258 (GPT2, GPT), as in step 6 of module M00171.
Step 8: Pyruvate => Phosphoenolpyruvate. Reaction R00206. No gene is listed for this step.

Further reactions
- Crotonoyl-CoA <=> (S)-3-Hydroxybutanoyl-CoA. (S)-3-Hydroxybutanoyl-CoA <=> Crotonoyl-CoA + H2O (R03026, EC 4.2.1.17). Catalysed by enoyl-CoA hydratase: ECHS1.
- Acetoacetyl-CoA <=> Acetyl-CoA. 2 Acetyl-CoA <=> CoA + Acetoacetyl-CoA (R00238, EC 2.3.1.9). Catalysed by acetyl-CoA C-acetyltransferase: ACAT2 (102878240), ACAT1 (102898094).
- (2S)-Ethylmalonyl-CoA <=> (2R)-Ethylmalonyl-CoA (R09979, EC 5.1.99.1). Catalysed by methylmalonyl-CoA/ethylmalonyl-CoA epimerase: MCEE.
- Pyruvate => Oxaloacetate. ATP + Pyruvate + HCO3- <=> ADP + Orthophosphate + Oxaloacetate (R00344, EC 6.4.1.1). Catalysed by pyruvate carboxylase: PC (102894478).
- D-Glycerate => 2-Phospho-D-glycerate. D-Glycerate + ATP <=> 2-Phospho-D-glycerate + ADP (R08572, EC 2.7.1.165). Catalysed by glycerate 2-kinase: GLYCTK (102898702).
- Acetate => Acetyl-CoA. ATP + Acetate + CoA <=> AMP + Diphosphate + Acetyl-CoA (R00235, EC 6.2.1.1). Catalysed by acetyl-CoA synthetase: ACSS2 (102878259), ACSS1 (102879534).
- Glycerone => Glycerone phosphate. ATP + Glycerone <=> ADP + Glycerone phosphate (R01011, EC 2.7.1.29). Catalysed by triose/dihydroxyacetone kinase / FAD-AMP lyase (cyclizing): TKFC (102897271).
- (S)-Malate <=> Pyruvate + CO2. (S)-Malate + NADP+ <=> Pyruvate + CO2 + NADPH + H+ (R00216, EC 1.1.1.40). Catalysed by malate dehydrogenase (oxaloacetate-decarboxylating)(NADP+): ME3 (102892494), ME1 (102895217).
- D-Ribose 5-phosphate <=> 5-Phospho-alpha-D-ribose 1-diphosphate. ATP + D-Ribose 5-phosphate <=> AMP + 5-Phospho-alpha-D-ribose 1-diphosphate (R01049, EC 2.7.6.1). Catalysed by ribose-phosphate pyrophosphokinase: PRPS1L1 (102891605), PRPS1 (102893258), PRPS2 (102894964).
- 2-Oxoglutarate <=> L-Glutamate. L-Glutamate + NADP+ + H2O <=> 2-Oxoglutarate + Ammonia + NADPH + H+ (R00248, EC 1.4.1.3). Catalysed by glutamate dehydrogenase (NAD(P)+): GLUD1 (102890821).
- Pyruvate => Acetyl-CoA. Pyruvate + CoA + NAD+ <=> Acetyl-CoA + CO2 + NADH + H+ (R00209, EC 1.2.1.104). Catalysed by pyruvate dehydrogenase E1 component subunit alpha: PDHA1 (102882467), PDHA2 (102897181); pyruvate dehydrogenase E1 component subunit beta: PDHB (102884762); dihydrolipoyl dehydrogenase: DLD; pyruvate dehydrogenase E2 component (dihydrolipoyllysine-residue acetyltransferase): DLAT (102886410).
- Butanoyl-CoA => Crotonoyl-CoA. Butanoyl-CoA + FAD <=> FADH2 + Crotonoyl-CoA (R01175, EC 1.3.3.6, 1.3.8.1). Catalysed by acyl-CoA oxidase: ACOX3, ACOX1; butyryl-CoA dehydrogenase: ACADS.
- 2-Oxoglutarate => Succinyl-CoA. 2-Oxoglutarate + CoA + NAD+ <=> Succinyl-CoA + CO2 + NADH + H+ (R08549, EC 1.2.1.105). Catalysed by 2-oxoglutarate dehydrogenase E1 component: OGDH, OGDHL; dihydrolipoyl dehydrogenase: DLD; 2-oxoglutarate dehydrogenase E2 component (dihydrolipoamide succinyltransferase): DLST.
- alpha-D-Glucose 6-phosphate <=> beta-D-Fructose 6-phosphate (R02740, EC 5.3.1.9). Catalysed by glucose-6-phosphate isomerase: GPI.
- L-Serine => Ammonia + Pyruvate. L-Serine <=> Pyruvate + Ammonia (R00220, EC 4.3.1.17, 4.3.1.19). Catalysed by L-serine/L-threonine ammonia-lyase: SDS (102881107), SDSL (102890482).
- Ammonia => Carbamoyl phosphate. 2 ATP + Ammonia + CO2 + H2O <=> 2 ADP + Orthophosphate + Carbamoyl phosphate (R00149, EC 6.3.4.16). Catalysed by carbamoyl-phosphate synthase (ammonia): CPS1 (102895317).
- D-Gluconic acid => 6-Phospho-D-gluconate. ATP + D-Gluconic acid <=> ADP + 6-Phospho-D-gluconate (R01737, EC 2.7.1.12). Catalysed by gluconokinase: IDNK (102886511).
- Formaldehyde => Formate. S-Formylglutathione + H2O <=> Formate + Glutathione (R00527, EC 3.1.2.12). Catalysed by S-formylglutathione hydrolase: ESD (102890981).
- Formaldehyde => Formate. S-(Hydroxymethyl)glutathione + NAD+ <=> S-Formylglutathione + NADH + H+ (R06983, EC 1.1.1.284). Catalysed by S-(hydroxymethyl)glutathione dehydrogenase / alcohol dehydrogenase: ADH5 (102877891).
- D-Glucono-1,5-lactone => D-Gluconic acid. D-Glucono-1,5-lactone + H2O <=> D-Gluconic acid (R01519, EC 3.1.1.17). Catalysed by gluconolactonase: RGN (102896759).

Modules complete in this genome
- Serine biosynthesis, glycerate-3P => serine (M00020)
- Citrate cycle, first carbon oxidation, oxaloacetate => 2-oxoglutarate (M00010)
- Citrate cycle, second carbon oxidation, 2-oxoglutarate => oxaloacetate (M00011)
- Glycolysis, core module involving three-carbon compounds (M00002)
- Pentose phosphate pathway (Pentose phosphate cycle) (M00004)
- PRPP biosynthesis, ribose-5P => PRPP (M00005)
- Pentose phosphate pathway, oxidative phase, glucose-6P => ribulose-5P (M00006)
- Glycolysis (Embden-Meyerhof pathway), glucose => pyruvate (M00001)
- Pentose phosphate pathway, non-oxidative phase, fructose-6P => ribose-5P (M00007)
- Citrate cycle (TCA cycle, Krebs cycle) (M00009)
- Propanoyl-CoA metabolism, propanoyl-CoA => succinyl-CoA (M00741)
- Glycine cleavage system (M00621)
- Pyruvate oxidation, pyruvate => acetyl-CoA (M00307)
